Cardiolipin Biosynthesis CL(15:0/15:0/a-21:0/24:0) (SMP0204535)

Organism: Homo sapiens
Category: Metabolite Pathway / Metabolic

Description
Cardiolipin (CL) is an important component of the inner mitochondrial membrane where it constitutes about 20% of the total lipid composition. It is essential for the optimal function of numerous enzymes that are involved in mitochondrial energy metabolism (Wikipedia). Cardiolipin biosynthesis occurs mainly in the mitochondria, but there also exists an alternative synthesis route for CDP-diacylglycerol that takes place in the endoplasmic reticulum. This second route may supplement this pathway. All membrane-localized enzymes are coloured dark green in the image. First, dihydroxyacetone phosphate (or glycerone phosphate) from glycolysis is used by the cytosolic enzyme glycerol-3-phosphate dehydrogenase [NAD(+)] to synthesize sn-glycerol 3-phosphate. Second, the mitochondrial outer membrane enzyme glycerol-3-phosphate acyltransferase esterifies an acyl-group to the sn-1 position of sn-glycerol 3-phosphate to form 1-acyl-sn-glycerol 3-phosphate (lysophosphatidic acid or LPA). Third, the enzyme 1-acyl-sn-glycerol-3-phosphate acyltransferase converts LPA into phosphatidic acid (PA or 1,2-diacyl-sn-glycerol 3-phosphate) by esterifying an acyl-group to the sn-2 position of the glycerol backbone. PA is then transferred to the inner mitochondrial membrane to continue cardiolipin synthesis. Fourth, magnesium-dependent phosphatidate cytidylyltransferase catalyzes the conversion of PA into CDP-diacylglycerol. Fifth, CDP-diacylglycerol--glycerol-3-phosphate 3-phosphatidyltransferase synthesizes phosphatidylglycerophosphate (PGP). Sixth, phosphatidylglycerophosphatase and protein-tyrosine phosphatase dephosphorylates PGP to form phosphatidylglycerol (PG). Last, cardiolipin synthase catalyzes the synthesis of cardiolipin by transferring a phosphatidyl group from a second CDP-diacylglycerol to PG. It requires a divalent metal cation cofactor.

References
PMID 16678169, PMID 21173190, PMID 22409430, PMID 18238778, PMID 24549054, PMID 7772607, PMID 14702039, PMID 17974005